Folate Biosynthesis (SMP0428200)

Organism: Bacteroides sp. 4_1_36
Category: Metabolite Pathway / Metabolic
Propagated by homology from SMP0000925

Summary
The biosynthesis of folic acid begins as a product of purine nucleotides de novo biosynthesis pathway. Purine nucleotides are involved in a reaction with water through a GTP cyclohydrolase 1 protein complex, resulting in a hydrogen ion, formic acid and 7,8-dihydroneopterin 3-triphosphate. The latter compound is dephosphorylated through a dihydroneopterin triphosphate pyrophosphohydrolase resulting in the release of a pyrophosphate, hydrogen ion and 7,8-dihydroneopterin 3-phosphate. The latter product reacts with water spontaneously resulting in the release of a phosphate and a 7,8 -dihydroneopterin. 7,8 -dihydroneopterin reacts with a dihydroneopterin aldolase, releasing a glycoaldehyde and 6-hydroxymethyl-7,9-dihydropterin. Continuing, 6-hydroxymethyl-7,9-dihydropterin is phosphorylated with a ATP-driven 6-hydroxymethyl-7,8-dihydropterin pyrophosphokinase resulting in a (2-amino-4-hydroxy-7,8-dihydropteridin-6-yl)methyl diphosphate. Chorismate is metabolized by reacting with L-glutamine through a 4-amino-4-deoxychorismate synthase resulting in L-glutamic acid and 4-amino-4-deoxychorismate. The latter product is then catalyzed via an aminodeoxychorismate lyase resulting in pyruvic acid, hydrogen ion and p-aminobenzoic acid. (2-amino-4-hydroxy-7,8-dihydropteridin-6-yl)methyl diphosphate and p-aminobenzoic acid react with the help of a dihydropteroate synthase resulting in pyrophosphate and 7,8-dihydropteroic acid. This compound then reacts with L-glutamic acid through an ATP driven bifunctional folylpolyglutamate synthease / dihydrofolate synthease resulting in a 7,8-dihydrofolate monoglutamate. 7,8-dihydrofolate monoglutamate is then reduced via a NADPH mediated dihydrofolate reductase resulting in a tetrahydrofate which will continue and become a metabolite of the folate pathway